# Nicotinate and nicotinamide metabolism - Pseudomonas sp. TCU-HL1
KEGG pathway pset00760
Organism: Pseudomonas sp. TCU-HL1 (Prokaryotes > Bacteria > other Gammaproteobacteria > Pseudomonas)
Derived from the reference map by orthology, which does not show that the pathway is active here.
Class: Metabolism > Metabolism of cofactors and vitamins

NAD biosynthesis, aspartate => quinolinate => NAD (module M00115, complete in this genome):
(1) L-Aspartate => Iminoaspartate. L-Aspartate + Oxygen <=> Iminoaspartate + Hydrogen peroxide (R00481, EC 1.4.3.16). Catalysed by L-aspartate oxidase: THL1_4316.
(2) Iminoaspartate => Quinolinate. Quinolinate + 2 H2O + Orthophosphate <=> Iminoaspartate + Glycerone phosphate (R04292, EC 2.5.1.72). Catalysed by quinolinate synthase: THL1_4458.
(3) Quinolinate => Nicotinate D-ribonucleotide. Nicotinate D-ribonucleotide + Diphosphate + CO2 <=> Quinolinate + 5-Phospho-alpha-D-ribose 1-diphosphate (R03348, EC 2.4.2.19). Catalysed by nicotinate-nucleotide pyrophosphorylase (carboxylating): THL1_1020.
(4) Nicotinate D-ribonucleotide <=> Deamino-NAD+. ATP + Nicotinate D-ribonucleotide <=> Diphosphate + Deamino-NAD+ (R03005, EC 2.7.7.18). Catalysed by nicotinate-nucleotide adenylyltransferase: THL1_844.
(5) Deamino-NAD+ => NAD+. ATP + Deamino-NAD+ + Ammonia <=> AMP + Diphosphate + NAD+ (R00189, EC 6.3.1.5). Catalysed by NAD+ synthase: THL1_1628. Alternatively: ATP + Deamino-NAD+ + L-Glutamine + H2O <=> AMP + Diphosphate + NAD+ + L-Glutamate (R00257, EC 6.3.5.1). Catalysed by NAD+ synthase (glutamine-hydrolysing): THL1_995.

Further reactions:
* Succinate semialdehyde => Succinate. Succinate semialdehyde + NAD+ + H2O <=> Succinate + NADH + H+ (R00713, EC 1.2.1.16, 1.2.1.24). Catalysed by succinate-semialdehyde dehydrogenase / glutarate-semialdehyde dehydrogenase: THL1_563, THL1_117, THL1_1565; succinate-semialdehyde dehydrogenase: THL1_2882.
* Succinate semialdehyde => Succinate. Succinate semialdehyde + NADP+ + H2O <=> Succinate + NADPH + H+ (R00714, EC 1.2.1.16, 1.2.1.79). Catalysed by succinate-semialdehyde dehydrogenase / glutarate-semialdehyde dehydrogenase: THL1_563, THL1_117, THL1_1565; succinate-semialdehyde dehydrogenase: THL1_2882.
* Nicotinate D-ribonucleotide <=> Nicotinate. Nicotinate D-ribonucleotide + Diphosphate + ADP + Orthophosphate <=> Nicotinate + 5-Phospho-alpha-D-ribose 1-diphosphate + ATP + H2O + H+ (R01724, EC 6.3.4.21). Catalysed by nicotinate phosphoribosyltransferase: THL1_1629.
* Nicotinate D-ribonucleotide => Nicotinate D-ribonucleoside. Nicotinate D-ribonucleotide + H2O <=> Nicotinate D-ribonucleoside + Orthophosphate (R03346, EC 3.1.3.5). Catalysed by 5'-nucleotidase: THL1_2365; 5'/3'-nucleotidase: THL1_1310, THL1_4542.
* Deamino-NAD+ => Nicotinate D-ribonucleotide. Deamino-NAD+ + H2O <=> AMP + Nicotinate D-ribonucleotide (R03004, EC 3.6.1.22, 3.6.1.9). Catalysed by NAD+ diphosphatase: THL1_3610; nucleoside triphosphate diphosphatase: THL1_4501.
* NAD+ => Nicotinamide D-ribonucleotide. NAD+ + H2O <=> AMP + Nicotinamide D-ribonucleotide (R00103, EC 3.6.1.22, 3.6.1.9). Catalysed by NAD+ diphosphatase: THL1_3610; nucleoside triphosphate diphosphatase: THL1_4501.
* Nicotinamide D-ribonucleotide <=> NAD+. ATP + Nicotinamide D-ribonucleotide <=> Diphosphate + NAD+ (R00137, EC 2.7.7.18). Catalysed by nicotinate-nucleotide adenylyltransferase: THL1_844.
* NAD+ => NADP+. ATP + NAD+ <=> ADP + NADP+ (R00104, EC 2.7.1.23). Catalysed by NAD+ kinase: THL1_2053.
* NAD+ <=> NADP+. NADPH + NAD+ <=> NADP+ + NADH (R00112, EC 1.6.1.1). Catalysed by NAD(P) transhydrogenase: THL1_2149.
* NAD+ => Nicotinamide. NAD+ + Histone N6-acetyl-L-lysine + H2O <=> Nicotinamide + Histone-L-lysine + O-Acetyl-ADP-ribose + H+ (R10633, EC 2.3.1.286). Catalysed by NAD-dependent protein deacetylase/lipoamidase: THL1_1808.
* NAD+ => Nicotinamide. NAD+ + Protein N6-acetyl-L-lysine + H2O <=> Nicotinamide + Protein lysine + O-Acetyl-ADP-ribose + H+ (R10634, EC 2.3.1.286). Catalysed by NAD-dependent protein deacetylase/lipoamidase: THL1_1808.
* NAD+ <=> NADP+. NADPH + NAD+ + H+ <=> NADP+ + NADH + H+ (R13176, EC 7.1.1.1). Catalysed by proton-translocating NAD(P)+ transhydrogenase subunit alpha: THL1_103, THL1_104; proton-translocating NAD(P)+ transhydrogenase subunit beta: THL1_102.
* Nicotinamide D-ribonucleotide => Nicotinate D-ribonucleotide. Nicotinamide D-ribonucleotide + H2O <=> Nicotinate D-ribonucleotide + Ammonia (R02322, EC 3.5.1.42). Catalysed by nicotinamide-nucleotide amidase: THL1_4535.
* Nicotinamide D-ribonucleotide => Nicotinamide-beta-riboside. Nicotinamide D-ribonucleotide + H2O <=> Nicotinamide-beta-riboside + Orthophosphate (R02323, EC 3.1.3.5). Catalysed by 5'-nucleotidase: THL1_2365; 5'/3'-nucleotidase: THL1_1310, THL1_4542.

Modules complete in this genome:
* NAD biosynthesis, aspartate => quinolinate => NAD (M00115)
